D-galacturonate degradation I in Maribacter algarum (ex Zhang et al. 2020)
Subsystem of Maribacter_algarum (AuReMe/HoloInteract), a genome-scale metabolic model of Maribacter algarum (ex Zhang et al. 2020). It holds 3 reactions and 8 genes.

- NAD+ + D-altronate ⇌ H+ + NADH + D-tagaturonate in the cytosol. tagaturonate reductase, encoded by FEE95_RS09690.
- aldehydo-D-galacturonate ⇌ D-tagaturonate in the cytosol. glucuronate isomerase, encoded by (FEE95_RS03025) or (FEE95_RS14110).
- 2-dehydro-3-deoxy-D-gluconate 6-phosphate → D-glyceraldehyde 3-phosphate + pyruvate in the cytosol. bifunctional 4-hydroxy-2-oxoglutarate aldolase/2-dehydro-3-deoxy-phosphogluconate aldolase, encoded by (FEE95_RS14025) or (FEE95_RS03055) or (FEE95_RS14115) or (FEE95_RS09600) or (FEE95_RS20345).

Genes: FEE95_RS09690, FEE95_RS03025, FEE95_RS14110, FEE95_RS14025, FEE95_RS03055, FEE95_RS14115, FEE95_RS09600, FEE95_RS20345